Galactose metabolism in an organism or community that the file does not name
Subsystem of SRR9206441.asm1 (Gibbons-Lab/2021_microbiome_course_data), a genome-scale metabolic model of an organism or community that the file does not name. It holds 4 reactions and 4 genes.
The model file names no subsystems; reactions are grouped by the subsystem or pathway that their identifiers have in BiGG, VMH, KEGG or MetaCyc, so a group may be only a fragment of its pathway.

1. CT6PT
   CTP + D-Tagatose 6-phosphate → CDP + H+ + D-Tagatose 1,6-biphosphate  (cytosol)
   Genes: k141_2620_2

2. Aldose 1-epimerase (galactose), EC 5.1.3.3
   Beta D-Galactose → D-Galactose  (cytosol)
   Genes: k141_2305_2 or k141_402_1

3. Raffinose galactohydrolase, EC 3.2.1.22
   H2O + Raffinose → D-Galactose + Sucrose  (cytosol)
   Genes: k141_1505_4

4. UT6PT
   D-Tagatose 6-phosphate + UTP → H+ + D-Tagatose 1,6-biphosphate + UDP  (cytosol)
   Genes: k141_2620_2